Ubiquinone and other terpenoid-quinone biosynthesis in Bacillus atrophaeus ATCC 9372 1
Subsystem of AGORA2 Bacillus atrophaeus ATCC 9372 1, a genome-scale metabolic model of Bacillus atrophaeus ATCC 9372 1, version 2.01. It holds 18 reactions and 12 genes.

- chorismate → 4-hydroxybenzoate + Pyruvate in the cytosol. Chorismate pyruvate lyase (EC 4.1.3.40), no gene assigned.
- 4-hydroxybenzoate + all-trans-Octaprenyl diphosphate → 3-Octaprenyl-4-hydroxybenzoate + Diphosphate in the cytosol. Hydroxybenzoate octaprenyltransferase (EC 2.5.1.39), no gene assigned.
- 3-Octaprenyl-4-hydroxybenzoate + H+ → 2-Octaprenylphenol + CO2 in the cytosol. Octaprenyl-hydroxybenzoate decarboxylase (EC 4.1.1.-), no gene assigned.
- 2-Octaprenylphenol + 2 ATP + 3 H2O + NAD+ → 2-Octaprenyl-6-hydroxyphenol + 2 ADP + 3 H+ + NADH + 2 phosphate in the cytosol. 2-Octaprenylphenol hydroxylase (anaerobic), no gene assigned.
- 2-Octaprenyl-6-hydroxyphenol + S-Adenosyl-L-methionine → 2-Octaprenyl-6-methoxyphenol + S-Adenosyl-L-homocysteine + H+ in the cytosol. 2-octaprenyl-6-hydroxyphenol methylase (EC 2.1.1.222, 2.1.1.64), no gene assigned.
- 2-Octaprenyl-6-methoxyphenol + 2 ATP + 3 H2O + NAD+ → 2-Octaprenyl-6-methoxy-1,4-benzoquinol + 2 ADP + 3 H+ + NADH + 2 phosphate in the cytosol. 2-octaprenyl-6-methoxyphenol hydroxylase (anaerobic) (EC 1.14.13.-), no gene assigned.
- 2-Octaprenyl-6-methoxy-1,4-benzoquinol + S-Adenosyl-L-methionine → 2-Octaprenyl-3-methyl-6-methoxy- 1,4-benzoquinol + S-Adenosyl-L-homocysteine + H+ in the cytosol. 2-Octaprenyl-6-methoxy-benzoquinol methylase (EC 2.1.1.201), no gene assigned.
- 2-Octaprenyl-3-methyl-6-methoxy- 1,4-benzoquinol + 2 ATP + 3 H2O + NAD+ → 2-Octaprenyl-3-methyl-5-hydroxy-6-methoxy-1,4-benzoquinol + 2 ADP + 3 H+ + NADH + 2 phosphate in the cytosol. 2-Octaprenyl-3-methyl-6-methoxy-1,4-benzoquinol hydroxylase (anaerobic) (EC 1.14.13.-), no gene assigned.
- 2-Octaprenyl-3-methyl-5-hydroxy-6-methoxy-1,4-benzoquinol + S-Adenosyl-L-methionine → S-Adenosyl-L-homocysteine + H+ + Ubiquinol-8 in the cytosol. 3-Dimethylubiquinonol 3-methyltransferase (EC 2.1.1.64), no gene assigned.
- 2-Demethylmenaquinone 8 + S-Adenosyl-L-methionine ⇌ S-Adenosyl-L-homocysteine + H+ + Menaquinone 8 in the cytosol. S-adenosylmethione:2-demthylmenaquinone methyltransferase (menaquinone 8), encoded by 903520.3.3102.peg.
- chorismate ⇌ Isochorismate in the cytosol. isochorismate synthase (EC 5.4.99.6), encoded by 903520.3.626.peg or 903520.3.2051.peg.
- 2-Oxoglutarate + H+ + Isochorismate → 2-Succinyl-5-enolpyruvyl-6-hydroxy-3-cyclohexene-1-carboxylate + CO2 in the cytosol. 2-succinyl-5-enolpyruvyl-6-hydroxy-3-cyclohexene-1-carboxylic-acid synthase (EC 2.2.1.9), encoded by 903520.3.627.peg.
- 2-Succinyl-5-enolpyruvyl-6-hydroxy-3-cyclohexene-1-carboxylate → 2-Succinyl-6-hydroxy-2,4-cyclohexadiene-1-carboxylate + Pyruvate in the cytosol. 2-succinyl-6-hydroxy-2,4-cyclohexadiene-1-carboxylate synthase (EC 4.2.99.20), encoded by 903520.3.628.peg.
- 2-Succinyl-6-hydroxy-2,4-cyclohexadiene-1-carboxylate → H2O + o-Succinylbenzoate in the cytosol. O-succinylbenzoate-CoA synthase (EC 4.2.1.-), encoded by 903520.3.631.peg.
- ATP + CoA + o-Succinylbenzoate → AMP + Diphosphate + O-Succinylbenzoyl-CoA in the cytosol. o-succinylbenzoate-CoA ligase (EC 6.2.1.26), encoded by 903520.3.630.peg.
- H+ + O-Succinylbenzoyl-CoA → 1,4-Dihydroxy-2-naphthoyl-CoA + H2O in the cytosol. 1,4-dihydroxy-2-naphthoyl-CoA synthase, encoded by BATRMS_RS02985 or (BATRMS_RS10495 or WP_003328768.1).
- O-Succinylbenzoyl-CoA → CoA + 1,4-Dihydroxy-2-naphthoate in the cytosol. naphthoate synthase (EC 4.1.3.36), encoded by 903520.3.629.peg.
- 1,4-Dihydroxy-2-naphthoate + all-trans-Octaprenyl diphosphate → 2-Demethylmenaquinone 8 + CO2 + H+ + Diphosphate in the cytosol. 1,4-dihydroxy-2-naphthoate octaprenyltransferase, encoded by 903520.3.301.peg.